AGORA2 Escherichia coli HM46: Sphingolipid metabolism
Organism: Escherichia coli HM46
13 reactions and 7 genes.

1. N-Acetyl-D-galactosaminyl-(N-acetylneuraminyl)-D-galactosyl-D-glucosylceramide Hydrolase (AGAGGCERH)
   N-Acetyl-D-galactosaminyl-1,4-beta-N-acetylneuraminyl-2,3-alpha-D- galactosyl-1,4-beta-D-glucosylceramide + H2O <-> N-acetylneuraminate + GA2  (cytosol)
   Genes: WP_000871482.1

2. (N-Acetylneuraminyl)-D-galactosyl-D-glucosylceramide hydrolase (DGALGCH)
   beta-D-Galactosyl-1,4-beta-D-glucosylceramide + N-acetylneuraminate <-> alpha-N-acetylneuraminosyl-(2->3)-beta-D-galactosyl-(1->4)-beta-D-glucosylceramide(1-) + H2O  (cytosol)
   Genes: WP_000871482.1

3. beta-D-Galactosyl-1,4-beta-D-glucosylceramide galactohydrolase (BGBGCGH)
   beta-D-Galactosyl-1,4-beta-D-glucosylceramide + H2O <-> D-Galactose + D-glucosyl-N-acylsphingosine  (cytosol)
   Genes: HM46_RS06560

4. beta-D-Galactosyl-1,4-beta-D-glucosylceramide galactohydrolase (BGSLGCGH)
   beta-D-Galactosyl-1,4-beta-D-glucosylceramide + H2O <-> beta D-Galactose + D-glucosyl-N-acylsphingosine  (cytosol)
   Genes: HM46_RS06560

5. Phosphatidate Phosphatase (HMR_0767), EC 3.1.3.4
   ceramide 1-phosphate(2-) + H2O -> N-acylsphingosine + phosphate  (cytosol)
   Genes: WP_001469461.1

6. Sphingomyelin Synthase (Homo Sapiens) (SMS)
   N-acylsphingosine + Phosphatidylcholine -> diglyceride + sphingomyelin betaine  (cytosol)
   Genes: WP_000461657.1

7. Sphingomyelin Phosphodiesterase (HMR_0795), EC 3.1.4.12
   H2O + sphingomyelin betaine -> choline phosphate(1-) + N-acylsphingosine + H+  (cytosol)
   Genes: HM46_RS12625

8. S-Adenosyl-L-Methionine:Phosphodimethylethanolamine N-Methyltransferase (r0789), EC 2.1.1.103
   Phosphodimethylethanolamine + S-Adenosyl-L-methionine <-> S-Adenosyl-L-homocysteine + choline phosphate(1-)  (cytosol)
   Genes: WP_019843081.1

9. S-Adenosyl-L-Methionine:Methylethanolamine Phosphate N-Methyltransferase (r0788), EC 2.1.1.103
   N-methylethanolaminium phosphate(1-) + S-Adenosyl-L-methionine <-> Phosphodimethylethanolamine + S-Adenosyl-L-homocysteine + 2 H+  (cytosol)
   Genes: WP_019843081.1

10. Phosphatidate Phosphatase (HMR_0775), EC 3.1.3.4
   H2O + sphingosine 1-phosphate(1-) -> phosphate + sphingosine(1+)  (cytosol)
   Genes: WP_001469461.1

11. Sialidase, Cytosol (Neu2) (NEU21)
   N-acetylneuraminosyl-D-galactosyl-N-acetyl-D-galactosaminyl-(N-acetylneuraminosyl)-D-galactosyl-D-glucosylceramide dianion + H2O -> N-acetylneuraminate + ganglioside GM1  (cytosol)
   Genes: WP_000871482.1

12. Serine C-Palmitoyltransferase (SERPT), EC 2.3.1.50
   H+ + Palmitoyl-CoA (n-C16:0CoA) + L-serine -> (2S)-1-hydroxy-3-oxooctadecan-2-aminium + CO2 + CoA  (cytosol)
   Genes: WP_000184858.1

13. 3-Sn-Phosphatidate Phosphohydrolase Sphingolipid Metabolism (r0787), EC 3.1.3.4
   H2O + (2S,3R)-2-azaniumyl-3-hydroxyoctadecyl phosphate -> phosphate + sphinganine(1+)  (cytosol)
   Genes: WP_001469461.1

Genes: WP_000871482.1, HM46_RS06560, WP_001469461.1, HM46_RS12625, WP_000184858.1, WP_000461657.1, WP_019843081.1